A KEGG organism pathway
Organism: Halomonas sp. A020 (Prokaryotes > Bacteria > other Gammaproteobacteria > Halomonas)
The steps and any description are KEGG's general ones. This genome's genes are matched to them by orthology.

Reactions:
O-1-Alk-1-enyl-2-acyl-sn-glycero-3-phosphoethanolamine => 1-(1-Alkenyl)-sn-glycero-3-phosphoethanolamine. O-1-Alk-1-enyl-2-acyl-sn-glycero-3-phosphoethanolamine + H2O <=> 1-(1-Alkenyl)-sn-glycero-3-phosphoethanolamine + Carboxylate (R07379, EC 3.1.1.4). Catalysed by phospholipase A1/A2: HaloA020_23920.
1-Radyl-2-acyl-sn-glycero-3-phosphocholine => 1-Organyl-2-lyso-sn-glycero-3-phosphocholine. 1-Radyl-2-acyl-sn-glycero-3-phosphocholine + H2O <=> 1-Organyl-2-lyso-sn-glycero-3-phosphocholine + Carboxylate (R07387, EC 3.1.1.4). Catalysed by phospholipase A1/A2: HaloA020_23920.

The pathway described above: Ether lipid metabolism - Halomonas sp. A020
KEGG pathway haaz00565
Class: Metabolism > Lipid metabolism
